Cardiolipin Biosynthesis CL(16:0/16:0/18:1(11Z)/16:1(9Z)) (SMP0077182, PW078198)

Organism: Bos taurus
Category: Metabolite Pathway / Metabolic
Propagated by homology from SMP0026985

Description:
Cardiolipin (CL) is an important component of the inner mitochondrial membrane where it constitutes about 20% of the total lipid composition. It is essential for the optimal function of numerous enzymes that are involved in mitochondrial energy metabolism. (Wikipedia) Cardiolipin biosynthesis occurs mainly in the mitochondria, but there also exists an alternative synthesis route for CDP-diacylglycerol that takes place in the endoplasmic reticulum. This second route may supplement this pathway. All membrane-localized enzymes are coloured dark green in the image. First, dihydroxyacetone phosphate (or glycerone phosphate) from glycolysis is used by the cytosolic enzyme glycerol-3-phosphate dehydrogenase [NAD(+)] to synthesize sn-glycerol 3-phosphate. Second, the mitochondrial outer membrane enzyme glycerol-3-phosphate acyltransferase esterifies an acyl-group to the sn-1 position of sn-glycerol 3-phosphate to form 1-acyl-sn-glycerol 3-phosphate (lysophosphatidic acid or LPA). Third, the enzyme 1-acyl-sn-glycerol-3-phosphate acyltransferase converts LPA into phosphatidic acid (PA or 1,2-diacyl-sn-glycerol 3-phosphate) by esterifying an acyl-group to the sn-2 position of the glycerol backbone. PA is then transferred to the inner mitochondrial membrane to continue cardiolipin synthesis. Fourth, magnesium-dependent phosphatidate cytidylyltransferase catalyzes the conversion of PA into CDP-diacylglycerol. Fifth, CDP-diacylglycerol--glycerol-3-phosphate 3-phosphatidyltransferase synthesizes phosphatidylglycerophosphate (PGP). Sixth, phosphatidylglycerophosphatase and protein-tyrosine phosphatase dephosphorylates PGP to form phosphatidylglycerol (PG). Last, cardiolipin synthase catalyzes the synthesis of cardiolipin by transferring a phosphatidyl group from a second CDP-diacylglycerol to PG. It requires a divalent metal cation cofactor.

Reactions:
1. NADH + Dihydroxyacetone phosphate + Hydrogen Ion => NAD + Glycerol 3-phosphate; enzyme: Glycerol-3-phosphate dehydrogenase [NAD(+)], cytoplasmic (GPD1)
2. Palmityl-CoA + Glycerol 3-phosphate => Coenzyme A + LPA(16:0/0:0); enzyme: Dihydroxyacetone phosphate acyltransferase (GNPAT)
3. Palmityl-CoA + LPA(16:0/0:0) => Coenzyme A + PA(16:0/16:0); enzyme: 1-acyl-sn-glycerol-3-phosphate acyltransferase delta (AGPAT4)
4. Transport: PA(16:0/16:0) [Mitochondrial Outer Membrane] => PA(16:0/16:0) [Mitochondrial Inner Membrane]
5. Cytidine triphosphate + PA(16:0/16:0) => Pyrophosphate + CDP-DG(16:0/16:0); enzyme: Phosphatidate cytidylyltransferase 2 (CDS2); EC 2.7.7.41
6. Glycerol 3-phosphate + CDP-DG(16:0/16:0) => Cytidine monophosphate + PGP(16:0/16:0); enzyme: CDP-diacylglycerol--glycerol-3-phosphate 3-phosphatidyltransferase, mitochondrial (PGS1); EC 2.7.8.5
7. Water + PGP(16:0/16:0) => PG(16:0/16:0) + Phosphate; enzyme: Protein tyrosine phosphatase, mitochondrial 1 (PTPMT1)
8. CDP-DG(18:1(11Z)/16:1(9Z)) + PG(16:0/16:0) => Cytidine monophosphate + CL(16:0/16:0/18:1(11Z)/16:1(9Z)); enzyme: CRLS1 protein (CRLS1)

Linked pathways:
Glycolysis via Dihydroxyacetone phosphate

Proteins:
Glycerol-3-phosphate dehydrogenase [NAD(+)], cytoplasmic (GPD1, Q5EA88); Phosphatidate cytidylyltransferase 2 (CDS2, A0JNC1); Dihydroxyacetone phosphate acyltransferase (GNPAT, A4IF87); CDP-diacylglycerol--glycerol-3-phosphate 3-phosphatidyltransferase, mitochondrial (PGS1, Q2KJ28); CRLS1 protein (CRLS1, A5PJS7); Protein tyrosine phosphatase, mitochondrial 1 (PTPMT1, Q2NKZ7); 1-acyl-sn-glycerol-3-phosphate acyltransferase delta (AGPAT4, Q5E9R2)

Metabolites:
CDP-DG(16:0/16:0); CDP-DG(18:1(11Z)/16:1(9Z)); CL(16:0/16:0/18:1(11Z)/16:1(9Z)); Coenzyme A; Cytidine monophosphate; Cytidine triphosphate; Dihydroxyacetone phosphate; Glycerol 3-phosphate; Hydrogen Ion; LPA(16:0/0:0); NAD; NADH; PA(16:0/16:0); PG(16:0/16:0); PGP(16:0/16:0); Palmityl-CoA; Phosphate; Pyrophosphate; Water

References:
PMID 22409430, PMID 16305752, PMID 19393038